A KEGG organism pathway
Organism: Yersinia enterocolitica WA (Prokaryotes > Bacteria > Enterobacteria > Yersinia)
Projected from a reference pathway through KEGG orthologs, so not all of it need apply to this organism.

Reactions
* 3-Oxo-OPC8-CoA => OPC6-CoA. OPC6-CoA + Acetyl-CoA <=> CoA + 3-Oxo-OPC8-CoA (R07891, EC 2.3.1.16). Catalysed by acetyl-CoA acyltransferase: fadA (CH47_3218), fadI (CH47_693).
* 3-Oxo-OPC6-CoA => OPC4-CoA. OPC4-CoA + Acetyl-CoA <=> CoA + 3-Oxo-OPC6-CoA (R07895, EC 2.3.1.16). Catalysed by acetyl-CoA acyltransferase: fadA, fadI.
* 3-Oxo-OPC4-CoA => (+)-7-Isojasmonic acid CoA. (+)-7-Isojasmonic acid CoA + Acetyl-CoA <=> CoA + 3-Oxo-OPC4-CoA (R07899, EC 2.3.1.16). Catalysed by acetyl-CoA acyltransferase: fadA, fadI.
* Phosphatidylcholine => (9Z,12Z,15Z)-Octadecatrienoic acid. Phosphatidylcholine + H2O <=> 1-Acyl-sn-glycero-3-phosphocholine + (9Z,12Z,15Z)-Octadecatrienoic acid (R07859, EC 3.1.1.4). Catalysed by phospholipase A1/A2: pldA (CH47_3280).
* Phosphatidylcholine => (9Z,12Z,15Z)-Octadecatrienoic acid. Phosphatidylcholine + H2O <=> 2-Acyl-sn-glycero-3-phosphocholine + (9Z,12Z,15Z)-Octadecatrienoic acid (R07860, EC 3.1.1.32). Catalysed by phospholipase A1/A2: pldA.

Name of this pathway: alpha-Linolenic acid metabolism - Yersinia enterocolitica WA
KEGG pathway yew00592
Class: Metabolism > Lipid metabolism
